One subsystem of 290052.5 (emmamglass/ProbioticsAndWomensHealth), a genome-scale metabolic model of Acetivibrio ethanolgignens: 9 reactions and 15 genes.
The model file names no subsystems; reactions are grouped by the subsystem or pathway that their identifiers have in BiGG, VMH, KEGG or MetaCyc, so a group may be only a fragment of its pathway.
Gene identifiers with a prefix, such as phar:NCTC13077_01375, appear to be sequence matches in KEGG and can belong to other species.

reaction | equation | compartment | EC | gene rule | PMID
Glyoxalase Ii | (R)-S-Lactoylglutathione + H2O <-> GSH + H+ + D-Lactate | cytosol | 3.1.2.6 | phar:NCTC13077_01375 or anr:Ana3638_10795 or swa:A284_05990 or haxi:HAALTHF_35130n or ebv:F0358_15315 | -
D-Lactate Dehydrogenase | NAD + D-Lactate <-> NADH + Pyruvate + H+ | cytosol | 1.1.1.28 | cac:CA_C2691 or ebm:SG0102_13240 | -
Pyruvate Formate Lyase | CoA + Pyruvate <-> Acetyl-CoA + Formate | cytosol | 2.3.1.54 | acac:EYQ97_03345 or cgo:Corgl_0226 or anr:Ana3638_19570 | -
Acetyl Adenylate:Coa Acetyltransferase | CoA + Acetyl adenylate <-> AMP + Acetyl-CoA + H+ | cytosol | 6.2.1.1 | rch:RUM_09930 | -
Ppdk | ATP + Phosphate + Pyruvate -> PPi + AMP + Phosphoenolpyruvate + 2 H+ | cytosol | 2.7.9.1 | cbol:CGC65_06240 | -
NTP:pyruvate O2-phosphotransferase | NTP + Pyruvate <-> NDP + Phosphoenolpyruvate + H+ | cytosol | 2.7.1.40 | acel:acsn021_23200 | -
'malic' enzyme | NAD + L-Malate <-> NADH + CO2 + Pyruvate | cytosol | 1.1.1.38, 1.1.1.39 | anr:Ana3638_02990 | -
Oxaloacetate Carboxy-Lyase (Pyruvate-Forming) | Oxaloacetate + H+ -> CO2 + Pyruvate | cytosol | 1.1.1.38, 1.1.1.40, 4.1.1.112 | lacy:A4V08_12180 | -
ATP:acetate adenylyltransferase | ATP + Acetate -> Acetyl adenylate + PPi | cytosol | 6.2.1.1 | rch:RUM_09930 | -

Subsystem: Pyruvate metabolism